A KEGG organism pathway
Organism: Streptomyces cyaneofuscatus (Prokaryotes > Bacteria > Actinomycetota > Streptomyces) (part 1 of 9)
The steps and any description are KEGG's general ones. This genome's genes are matched to them by orthology.

Reaction sequence 1 (genes listed for only part of it)
(1) Palmitoyl-CoA <=> trans-Hexadec-2-enoyl-CoA. Palmitoyl-CoA + FAD <=> trans-Hexadec-2-enoyl-CoA + FADH2 (R01279, EC 1.3.3.6, 1.3.8.7, 1.3.8.8). Catalysed by acyl-CoA oxidase: R2B67_32965, R2B67_34215; acyl-CoA dehydrogenase: R2B67_06490, R2B67_30200, R2B67_33205; long-chain-acyl-CoA dehydrogenase: R2B67_03475, R2B67_24105.
(2) trans-Hexadec-2-enoyl-CoA <=> (S)-3-Hydroxyhexadecanoyl-CoA. (S)-3-Hydroxyhexadecanoyl-CoA <=> trans-Hexadec-2-enoyl-CoA + H2O (R04738, EC 4.2.1.17). Catalysed by enoyl-CoA hydratase: R2B67_04725, R2B67_09275; 3-hydroxyacyl-CoA dehydrogenase / enoyl-CoA hydratase / 3-hydroxybutyryl-CoA epimerase: R2B67_03465.
(3) (S)-3-Hydroxyhexadecanoyl-CoA <=> 3-Oxopalmitoyl-CoA. (S)-3-Hydroxyhexadecanoyl-CoA + NAD+ <=> 3-Oxopalmitoyl-CoA + NADH + H+ (R04737, EC 1.1.1.35). Catalysed by 3-hydroxyacyl-CoA dehydrogenase / enoyl-CoA hydratase / 3-hydroxybutyryl-CoA epimerase: R2B67_03465.
(4) 3-Oxopalmitoyl-CoA <=> Tetradecanoyl-CoA + Acetyl-CoA. Tetradecanoyl-CoA + Acetyl-CoA <=> CoA + 3-Oxopalmitoyl-CoA (R03991, EC 2.3.1.16). Catalysed by acetyl-CoA acyltransferase: R2B67_06075.
(5) Tetradecanoyl-CoA <=> trans-Tetradec-2-enoyl-CoA. Tetradecanoyl-CoA + FAD <=> trans-Tetradec-2-enoyl-CoA + FADH2 (R03990, EC 1.3.3.6, 1.3.8.7, 1.3.8.8). Catalysed by acyl-CoA oxidase: R2B67_32965, R2B67_34215; acyl-CoA dehydrogenase: R2B67_06490, R2B67_30200, R2B67_33205; long-chain-acyl-CoA dehydrogenase: R2B67_03475, R2B67_24105.
(6) trans-Tetradec-2-enoyl-CoA <=> (S)-3-Hydroxytetradecanoyl-CoA. (S)-3-Hydroxytetradecanoyl-CoA <=> trans-Tetradec-2-enoyl-CoA + H2O (R04740, EC 4.2.1.17). Catalysed by enoyl-CoA hydratase: R2B67_04725, R2B67_09275; 3-hydroxyacyl-CoA dehydrogenase / enoyl-CoA hydratase / 3-hydroxybutyryl-CoA epimerase: R2B67_03465.
(7) (S)-3-Hydroxytetradecanoyl-CoA <=> 3-Oxotetradecanoyl-CoA. (S)-3-Hydroxytetradecanoyl-CoA + NAD+ <=> 3-Oxotetradecanoyl-CoA + NADH (R04739, EC 1.1.1.35). Catalysed by 3-hydroxyacyl-CoA dehydrogenase / enoyl-CoA hydratase / 3-hydroxybutyryl-CoA epimerase: R2B67_03465.
(8) 3-Oxotetradecanoyl-CoA <=> Lauroyl-CoA + Acetyl-CoA. Lauroyl-CoA + Acetyl-CoA <=> CoA + 3-Oxotetradecanoyl-CoA (R03858, EC 2.3.1.16). Catalysed by acetyl-CoA acyltransferase: R2B67_06075.
(9) Lauroyl-CoA <=> 2-trans-Dodecenoyl-CoA. Lauroyl-CoA + FAD <=> 2-trans-Dodecenoyl-CoA + FADH2 (R03857, EC 1.3.3.6, 1.3.8.7, 1.3.8.8). Catalysed by acyl-CoA oxidase: R2B67_32965, R2B67_34215; acyl-CoA dehydrogenase: R2B67_06490, R2B67_30200, R2B67_33205; long-chain-acyl-CoA dehydrogenase: R2B67_03475, R2B67_24105.
(10) 2-trans-Dodecenoyl-CoA <=> (S)-3-Hydroxydodecanoyl-CoA. (S)-3-Hydroxydodecanoyl-CoA <=> 2-trans-Dodecenoyl-CoA + H2O (R04170, EC 4.2.1.17). Catalysed by enoyl-CoA hydratase: R2B67_04725, R2B67_09275; 3-hydroxyacyl-CoA dehydrogenase / enoyl-CoA hydratase / 3-hydroxybutyryl-CoA epimerase: R2B67_03465.
(11) (S)-3-Hydroxydodecanoyl-CoA <=> 3-Oxododecanoyl-CoA. (S)-3-Hydroxydodecanoyl-CoA + NAD+ <=> 3-Oxododecanoyl-CoA + NADH + H+ (R04741, EC 1.1.1.35). Catalysed by 3-hydroxyacyl-CoA dehydrogenase / enoyl-CoA hydratase / 3-hydroxybutyryl-CoA epimerase: R2B67_03465.
(12) 3-Oxododecanoyl-CoA <=> Decanoyl-CoA + Acetyl-CoA. Decanoyl-CoA + Acetyl-CoA <=> CoA + 3-Oxododecanoyl-CoA (R04742, EC 2.3.1.16). Catalysed by acetyl-CoA acyltransferase: R2B67_06075.
(13) Decanoyl-CoA <=> trans-Dec-2-enoyl-CoA. Decanoyl-CoA + FAD <=> trans-Dec-2-enoyl-CoA + FADH2 (R04754, EC 1.3.3.6, 1.3.8.7, 1.3.8.8). Catalysed by acyl-CoA oxidase: R2B67_32965, R2B67_34215; acyl-CoA dehydrogenase: R2B67_06490, R2B67_30200, R2B67_33205; long-chain-acyl-CoA dehydrogenase: R2B67_03475, R2B67_24105.
(14) trans-Dec-2-enoyl-CoA <=> (S)-Hydroxydecanoyl-CoA. (S)-Hydroxydecanoyl-CoA <=> trans-Dec-2-enoyl-CoA + H2O (R04744, EC 4.2.1.17). Catalysed by enoyl-CoA hydratase: R2B67_04725, R2B67_09275; 3-hydroxyacyl-CoA dehydrogenase / enoyl-CoA hydratase / 3-hydroxybutyryl-CoA epimerase: R2B67_03465.
(15) (S)-Hydroxydecanoyl-CoA <=> 3-Oxodecanoyl-CoA. Reaction R04743. No gene is listed for this step.
(16) 3-Oxodecanoyl-CoA <=> Octanoyl-CoA + Acetyl-CoA. Octanoyl-CoA + Acetyl-CoA <=> CoA + 3-Oxodecanoyl-CoA (R03778, EC 2.3.1.16). Catalysed by acetyl-CoA acyltransferase: R2B67_06075.
(17) Octanoyl-CoA <=> trans-Oct-2-enoyl-CoA. Octanoyl-CoA + FAD <=> trans-Oct-2-enoyl-CoA + FADH2 (R03777, EC 1.3.3.6, 1.3.8.7, 1.3.8.8). Catalysed by acyl-CoA oxidase: R2B67_32965, R2B67_34215; acyl-CoA dehydrogenase: R2B67_06490, R2B67_30200, R2B67_33205; long-chain-acyl-CoA dehydrogenase: R2B67_03475, R2B67_24105.
(18) trans-Oct-2-enoyl-CoA <=> (S)-3-Hydroxyoctanoyl-CoA. (S)-3-Hydroxyoctanoyl-CoA <=> trans-Oct-2-enoyl-CoA + H2O (R04746, EC 4.2.1.17). Catalysed by enoyl-CoA hydratase: R2B67_04725, R2B67_09275; 3-hydroxyacyl-CoA dehydrogenase / enoyl-CoA hydratase / 3-hydroxybutyryl-CoA epimerase: R2B67_03465.
(19) (S)-3-Hydroxyoctanoyl-CoA <=> 3-Oxooctanoyl-CoA. (S)-3-Hydroxyoctanoyl-CoA + NAD+ <=> 3-Oxooctanoyl-CoA + NADH + H+ (R04745, EC 1.1.1.35). Catalysed by 3-hydroxyacyl-CoA dehydrogenase / enoyl-CoA hydratase / 3-hydroxybutyryl-CoA epimerase: R2B67_03465.
(20) 3-Oxooctanoyl-CoA <=> Hexanoyl-CoA + Acetyl-CoA. Hexanoyl-CoA + Acetyl-CoA <=> CoA + 3-Oxooctanoyl-CoA (R04747, EC 2.3.1.16). Catalysed by acetyl-CoA acyltransferase: R2B67_06075.
(21) Hexanoyl-CoA <=> trans-Hex-2-enoyl-CoA. Hexanoyl-CoA + FAD <=> trans-Hex-2-enoyl-CoA + FADH2 (R04751, EC 1.3.3.6, 1.3.8.7, 1.3.8.8). Catalysed by acyl-CoA oxidase: R2B67_32965, R2B67_34215; acyl-CoA dehydrogenase: R2B67_06490, R2B67_30200, R2B67_33205; long-chain-acyl-CoA dehydrogenase: R2B67_03475, R2B67_24105.
(22) trans-Hex-2-enoyl-CoA <=> (S)-Hydroxyhexanoyl-CoA. (S)-Hydroxyhexanoyl-CoA <=> trans-Hex-2-enoyl-CoA + H2O (R04749, EC 4.2.1.17). Catalysed by enoyl-CoA hydratase: R2B67_04725, R2B67_09275; 3-hydroxyacyl-CoA dehydrogenase / enoyl-CoA hydratase / 3-hydroxybutyryl-CoA epimerase: R2B67_03465.
(23) (S)-Hydroxyhexanoyl-CoA <=> 3-Oxohexanoyl-CoA. (S)-Hydroxyhexanoyl-CoA + NAD+ <=> 3-Oxohexanoyl-CoA + NADH + H+ (R04748, EC 1.1.1.35). Catalysed by 3-hydroxyacyl-CoA dehydrogenase / enoyl-CoA hydratase / 3-hydroxybutyryl-CoA epimerase: R2B67_03465.
(24) 3-Oxohexanoyl-CoA <=> Butanoyl-CoA + Acetyl-CoA. Acetyl-CoA + Butanoyl-CoA <=> CoA + 3-Oxohexanoyl-CoA (R01177, EC 2.3.1.16, 2.3.1.9). Catalysed by acetyl-CoA C-acetyltransferase: R2B67_03470, R2B67_05485, R2B67_09635, R2B67_20845, R2B67_22275, R2B67_26825, R2B67_28465, R2B67_35175; acetyl-CoA acyltransferase: R2B67_06075.
(25) Butanoyl-CoA <=> Crotonoyl-CoA. Butanoyl-CoA + FAD <=> FADH2 + Crotonoyl-CoA (R01175, EC 1.3.3.6, 1.3.8.7). Catalysed by acyl-CoA oxidase: R2B67_32965, R2B67_34215; acyl-CoA dehydrogenase: R2B67_06490, R2B67_30200, R2B67_33205.
(26) Crotonoyl-CoA <=> (S)-3-Hydroxybutanoyl-CoA. (S)-3-Hydroxybutanoyl-CoA <=> Crotonoyl-CoA + H2O (R03026, EC 4.2.1.17). Catalysed by enoyl-CoA hydratase: R2B67_04725, R2B67_09275; 3-hydroxyacyl-CoA dehydrogenase / enoyl-CoA hydratase / 3-hydroxybutyryl-CoA epimerase: R2B67_03465.
(27) (S)-3-Hydroxybutanoyl-CoA <=> Acetoacetyl-CoA. (S)-3-Hydroxybutanoyl-CoA + NAD+ <=> Acetoacetyl-CoA + NADH + H+ (R01975, EC 1.1.1.35). Catalysed by 3-hydroxyacyl-CoA dehydrogenase / enoyl-CoA hydratase / 3-hydroxybutyryl-CoA epimerase: R2B67_03465.
(28) Acetoacetyl-CoA <=> Acetyl-CoA. 2 Acetyl-CoA <=> CoA + Acetoacetyl-CoA (R00238, EC 2.3.1.16, 2.3.1.9). Catalysed by acetyl-CoA C-acetyltransferase: R2B67_03470, R2B67_05485, R2B67_09635, R2B67_20845, R2B67_22275, R2B67_26825, R2B67_28465, R2B67_35175; acetyl-CoA acyltransferase: R2B67_06075.

Reaction sequence 2
(1) Acetyl-CoA + Oxaloacetate <=> Citrate. Citrate + CoA <=> Acetyl-CoA + H2O + Oxaloacetate (R00351, EC 2.3.3.1). Catalysed by citrate synthase: R2B67_04745, R2B67_07220, R2B67_07225, R2B67_14550, R2B67_24490.
(2) Citrate <=> Isocitrate. Citrate <=> cis-Aconitate + H2O (R01325, EC 4.2.1.3). Catalysed by aconitate hydratase: acnA (R2B67_06205). Then: Isocitrate <=> cis-Aconitate + H2O (R01900, EC 4.2.1.3). Catalysed by aconitate hydratase: acnA. Alternatively: Citrate <=> Isocitrate (R01324, EC 4.2.1.3). Catalysed by aconitate hydratase: acnA.
(3) Isocitrate <=> 2-Oxoglutarate. Isocitrate + NADP+ <=> Oxalosuccinate + NADPH + H+ (R01899, EC 1.1.1.42). Catalysed by isocitrate dehydrogenase: R2B67_04775. Then: Oxalosuccinate <=> 2-Oxoglutarate + CO2 (R00268, EC 1.1.1.42). Catalysed by isocitrate dehydrogenase: R2B67_04775. Alternatively: Isocitrate + NADP+ <=> 2-Oxoglutarate + CO2 + NADPH + H+ (R00267, EC 1.1.1.42). Catalysed by isocitrate dehydrogenase: R2B67_04775.
(4) 2-Oxoglutarate + Enzyme N6-(lipoyl)lysine => [Dihydrolipoyllysine-residue succinyltransferase] S-succinyldihydrolipoyllysine. 2-Oxoglutarate + Thiamin diphosphate <=> 3-Carboxy-1-hydroxypropyl-ThPP + CO2 (R00621, EC 1.2.4.2). Catalysed by multifunctional 2-oxoglutarate metabolism enzyme: R2B67_10100. Then: 3-Carboxy-1-hydroxypropyl-ThPP + Enzyme N6-(lipoyl)lysine <=> [Dihydrolipoyllysine-residue succinyltransferase] S-succinyldihydrolipoyllysine + Thiamin diphosphate (R03316, EC 1.2.4.2). Catalysed by multifunctional 2-oxoglutarate metabolism enzyme: R2B67_10100. Alternatively: 2-Oxoglutarate + Enzyme N6-(lipoyl)lysine <=> [Dihydrolipoyllysine-residue succinyltransferase] S-succinyldihydrolipoyllysine + CO2 (R01700, EC 1.2.4.2). Catalysed by multifunctional 2-oxoglutarate metabolism enzyme: R2B67_10100.
(5) [Dihydrolipoyllysine-residue succinyltransferase] S-succinyldihydrolipoyllysine => Succinyl-CoA + Enzyme N6-(dihydrolipoyl)lysine. Succinyl-CoA + Enzyme N6-(dihydrolipoyl)lysine <=> CoA + [Dihydrolipoyllysine-residue succinyltransferase] S-succinyldihydrolipoyllysine (R02570, EC 2.3.1.61). Catalysed by multifunctional 2-oxoglutarate metabolism enzyme: R2B67_10100.
(6) Enzyme N6-(dihydrolipoyl)lysine <=> Enzyme N6-(lipoyl)lysine. Enzyme N6-(dihydrolipoyl)lysine + NAD+ <=> Enzyme N6-(lipoyl)lysine + NADH + H+ (R07618, EC 1.8.1.4). Catalysed by dihydrolipoyl dehydrogenase: lpdA (R2B67_27630).
Alternative to steps 4-5: 2-Oxoglutarate <=> Succinyl-CoA. 2 Reduced ferredoxin + Succinyl-CoA + CO2 + 2 H+ <=> 2 Oxidized ferredoxin + 2-Oxoglutarate + CoA (R01197, EC 1.2.7.11, 1.2.7.3). Catalysed by 2-oxoglutarate/2-oxoacid ferredoxin oxidoreductase subunit alpha: R2B67_13730; 2-oxoglutarate/2-oxoacid ferredoxin oxidoreductase subunit beta: R2B67_13735.
(7) Succinyl-CoA <=> Succinate. ATP + Succinate + CoA <=> ADP + Orthophosphate + Succinyl-CoA (R00405, EC 6.2.1.5). Catalysed by succinyl-CoA synthetase alpha subunit: sucD (R2B67_12855); succinyl-CoA synthetase beta subunit: sucC (R2B67_12860).
(8) Succinate <=> Fumarate. Quinone + Succinate <=> Hydroquinone + Fumarate (R02164, EC 1.3.5.1). Catalysed by succinate dehydrogenase flavoprotein subunit: R2B67_02320, sdhA (R2B67_12675); succinate dehydrogenase iron-sulfur subunit: R2B67_02315, R2B67_12680; succinate dehydrogenase cytochrome b subunit: R2B67_02325, sdhC (R2B67_12665); succinate dehydrogenase membrane anchor subunit: R2B67_12670.
(9) Fumarate <=> (S)-Malate. (S)-Malate <=> Fumarate + H2O (R01082, EC 4.2.1.2). Catalysed by fumarate hydratase, class I: R2B67_11595; fumarate hydratase, class II: R2B67_11610.
(10) (S)-Malate <=> Oxaloacetate. (S)-Malate + NAD+ <=> Oxaloacetate + NADH + H+ (R00342, EC 1.1.1.37). Catalysed by malate dehydrogenase: R2B67_12800.

Reaction sequence 3
(1) beta-D-Glucose 6-phosphate <=> D-Glucono-1,5-lactone 6-phosphate. beta-D-Glucose 6-phosphate + NADP+ <=> D-Glucono-1,5-lactone 6-phosphate + NADPH + H+ (R02736, EC 1.1.1.363, 1.1.1.49). Catalysed by glucose-6-phosphate 1-dehydrogenase: zwf (R2B67_28905). Alternatively: beta-D-Glucose 6-phosphate + NAD+ <=> D-Glucono-1,5-lactone 6-phosphate + NADH + H+ (R10907, EC 1.1.1.363). Catalysed by glucose-6-phosphate 1-dehydrogenase: zwf.
(2) D-Glucono-1,5-lactone 6-phosphate <=> 6-Phospho-D-gluconate. D-Glucono-1,5-lactone 6-phosphate + H2O <=> 6-Phospho-D-gluconate (R02035, EC 3.1.1.31). Catalysed by 6-phosphogluconolactonase: pgl (R2B67_28895); 6-phosphogluconolactonase: R2B67_05145.
(3) 6-Phospho-D-gluconate <=> D-Ribulose 5-phosphate. 6-Phospho-D-gluconate + NADP+ <=> D-Ribulose 5-phosphate + CO2 + NADPH + H+ (R01528, EC 1.1.1.44). Catalysed by 6-phosphogluconate dehydrogenase: gndA (R2B67_02615), gnd (R2B67_17925). Alternatively: 6-Phospho-D-gluconate + NAD+ <=> D-Ribulose 5-phosphate + CO2 + NADH + H+ (R10221, EC 1.1.1.343). Catalysed by 6-phosphogluconate dehydrogenase: gndA, gnd.
(4) D-Ribulose 5-phosphate <=> D-Xylulose 5-phosphate (R01529, EC 5.1.3.1). Catalysed by ribulose-phosphate 3-epimerase: rpe (R2B67_31345).
(5) From the product of step 3: D-Ribulose 5-phosphate <=> D-Ribose 5-phosphate. D-Ribose 5-phosphate <=> D-Ribulose 5-phosphate (R01056, EC 5.3.1.6). Catalysed by ribose 5-phosphate isomerase B: R2B67_25135.
(6) D-Ribose 5-phosphate + D-Xylulose 5-phosphate <=> Sedoheptulose 7-phosphate + D-Glyceraldehyde 3-phosphate. Sedoheptulose 7-phosphate + D-Glyceraldehyde 3-phosphate <=> D-Ribose 5-phosphate + D-Xylulose 5-phosphate (R01641, EC 2.2.1.1). Catalysed by transketolase: R2B67_03100, R2B67_03105, tkt (R2B67_25095), tkt (R2B67_28915).
(7) Sedoheptulose 7-phosphate + D-Glyceraldehyde 3-phosphate <=> D-Erythrose 4-phosphate + D-Fructose 6-phosphate (R08575, EC 2.2.1.2). Catalysed by transaldolase: tal (R2B67_15395), tal (R2B67_28910).
(8) D-Erythrose 4-phosphate + D-Xylulose 5-phosphate <=> D-Fructose 6-phosphate + D-Glyceraldehyde 3-phosphate. D-Fructose 6-phosphate + D-Glyceraldehyde 3-phosphate <=> D-Erythrose 4-phosphate + D-Xylulose 5-phosphate (R01067, EC 2.2.1.1). Catalysed by transketolase: R2B67_03100, R2B67_03105, tkt.
(9) D-Fructose 6-phosphate <=> alpha-D-Glucose 6-phosphate. alpha-D-Glucose 6-phosphate <=> D-Fructose 6-phosphate (R13199, EC 5.3.1.9). Catalysed by glucose-6-phosphate isomerase: pgi (R2B67_28870).
(10) alpha-D-Glucose 6-phosphate <=> beta-D-Glucose 6-phosphate (R02739, EC 5.3.1.9). Catalysed by glucose-6-phosphate isomerase: pgi.

Reaction sequence 4
(1) Pyruvate <=> (S)-2-Acetolactate. (S)-2-Acetolactate + CO2 <=> 2 Pyruvate (R00226, EC 2.2.1.6). Catalysed by acetolactate synthase I/II/III large subunit: ilvB (R2B67_00070), R2B67_00290, R2B67_08835, R2B67_24265; acetolactate synthase I/III small subunit: ilvN (R2B67_08830).
(2) (S)-2-Acetolactate <=> 3-Hydroxy-3-methyl-2-oxobutanoic acid (R05071, EC 1.1.1.86). Catalysed by ketol-acid reductoisomerase: ilvC (R2B67_08825).
(3) 3-Hydroxy-3-methyl-2-oxobutanoic acid => (R)-2,3-Dihydroxy-3-methylbutanoate. (R)-2,3-Dihydroxy-3-methylbutanoate + NADP+ <=> 3-Hydroxy-3-methyl-2-oxobutanoic acid + NADPH + H+ (R04440, EC 1.1.1.86). Catalysed by ketol-acid reductoisomerase: ilvC.
Alternative to steps 2-3: (S)-2-Acetolactate => (R)-2,3-Dihydroxy-3-methylbutanoate. (R)-2,3-Dihydroxy-3-methylbutanoate + NADP+ <=> (S)-2-Acetolactate + NADPH + H+ (R04439, EC 1.1.1.86). Catalysed by ketol-acid reductoisomerase: ilvC.
(4) (R)-2,3-Dihydroxy-3-methylbutanoate <=> 3-Methyl-2-oxobutanoic acid. (R)-2,3-Dihydroxy-3-methylbutanoate <=> 3-Methyl-2-oxobutanoic acid + H2O (R04441, EC 4.2.1.9). Catalysed by dihydroxy-acid dehydratase: ilvD (R2B67_20455).
(5) 3-Methyl-2-oxobutanoic acid <=> L-Valine. L-Valine + 2-Oxoglutarate <=> 3-Methyl-2-oxobutanoic acid + L-Glutamate (R01214, EC 2.6.1.42). Catalysed by branched-chain amino acid aminotransferase: R2B67_08745, R2B67_30975.
(6) New starting compound: 2-Oxobutanoate <=> (S)-2-Aceto-2-hydroxybutanoate. Pyruvate + 2-Oxobutanoate <=> (S)-2-Aceto-2-hydroxybutanoate + CO2 (R08648, EC 2.2.1.6). Catalysed by acetolactate synthase I/II/III large subunit: ilvB, R2B67_00290, R2B67_08835, R2B67_24265; acetolactate synthase I/III small subunit: ilvN.
(7) (S)-2-Aceto-2-hydroxybutanoate <=> (R)-3-Hydroxy-3-methyl-2-oxopentanoate (R05069, EC 1.1.1.86). Catalysed by ketol-acid reductoisomerase: ilvC.
(8) (R)-3-Hydroxy-3-methyl-2-oxopentanoate => (R)-2,3-Dihydroxy-3-methylpentanoate. (R)-2,3-Dihydroxy-3-methylpentanoate + NADP+ <=> (R)-3-Hydroxy-3-methyl-2-oxopentanoate + NADPH + H+ (R05068, EC 1.1.1.86). Catalysed by ketol-acid reductoisomerase: ilvC.
(9) (R)-2,3-Dihydroxy-3-methylpentanoate <=> (S)-3-Methyl-2-oxopentanoic acid. (R)-2,3-Dihydroxy-3-methylpentanoate <=> (S)-3-Methyl-2-oxopentanoic acid + H2O (R05070, EC 4.2.1.9). Catalysed by dihydroxy-acid dehydratase: ilvD.
(10) (S)-3-Methyl-2-oxopentanoic acid <=> L-Isoleucine. L-Isoleucine + 2-Oxoglutarate <=> (S)-3-Methyl-2-oxopentanoic acid + L-Glutamate (R02199, EC 2.6.1.42). Catalysed by branched-chain amino acid aminotransferase: R2B67_08745, R2B67_30975.

Reaction sequence 5
(1) 5-Phospho-alpha-D-ribose 1-diphosphate + L-Glutamine <=> 5-Phosphoribosylamine. 5-Phosphoribosylamine + Diphosphate + L-Glutamate <=> L-Glutamine + 5-Phospho-alpha-D-ribose 1-diphosphate + H2O (R01072, EC 2.4.2.14). Catalysed by amidophosphoribosyltransferase: purF (R2B67_16790).
(2) 5-Phosphoribosylamine <=> 5'-Phosphoribosylglycinamide. ATP + 5-Phosphoribosylamine + Glycine <=> ADP + Orthophosphate + 5'-Phosphoribosylglycinamide (R04144, EC 6.3.4.13). Catalysed by phosphoribosylamine---glycine ligase: purD (R2B67_16885).
(3) 5'-Phosphoribosylglycinamide <=> 5'-Phosphoribosyl-N-formylglycinamide. 10-Formyltetrahydrofolate + 5'-Phosphoribosylglycinamide <=> Tetrahydrofolate + 5'-Phosphoribosyl-N-formylglycinamide (R04325, EC 2.1.2.2). Catalysed by phosphoribosylglycinamide formyltransferase 1: purN (R2B67_12835).
(4) 5'-Phosphoribosyl-N-formylglycinamide <=> 2-(Formamido)-N1-(5'-phosphoribosyl)acetamidine. ATP + 5'-Phosphoribosyl-N-formylglycinamide + L-Glutamine + H2O <=> ADP + Orthophosphate + 2-(Formamido)-N1-(5'-phosphoribosyl)acetamidine + L-Glutamate (R04463, EC 6.3.5.3). Catalysed by phosphoribosylformylglycinamidine synthase subunit PurS: purS (R2B67_16825); phosphoribosylformylglycinamidine synthase subunit PurQ / glutaminase: purQ (R2B67_16820); phosphoribosylformylglycinamidine synthase subunit PurL: purL (R2B67_16815).
(5) 2-(Formamido)-N1-(5'-phosphoribosyl)acetamidine <=> Aminoimidazole ribotide. ATP + 2-(Formamido)-N1-(5'-phosphoribosyl)acetamidine <=> ADP + Orthophosphate + Aminoimidazole ribotide (R04208, EC 6.3.3.1). Catalysed by phosphoribosylformylglycinamidine cyclo-ligase: purM (R2B67_16785).
(6) Aminoimidazole ribotide <=> 5-Carboxyamino-1-(5-phospho-D-ribosyl)imidazole. ATP + Aminoimidazole ribotide + HCO3- <=> ADP + Orthophosphate + 5-Carboxyamino-1-(5-phospho-D-ribosyl)imidazole (R07404, EC 6.3.4.18). Catalysed by 5-(carboxyamino)imidazole ribonucleotide synthase: R2B67_22470.
(7) 5-Carboxyamino-1-(5-phospho-D-ribosyl)imidazole <=> 1-(5-Phospho-D-ribosyl)-5-amino-4-imidazolecarboxylate (R07405, EC 5.4.99.18). Catalysed by 5-(carboxyamino)imidazole ribonucleotide mutase: purE (R2B67_22475).
(8) 1-(5-Phospho-D-ribosyl)-5-amino-4-imidazolecarboxylate <=> 1-(5'-Phosphoribosyl)-5-amino-4-(N-succinocarboxamide)-imidazole. ATP + 1-(5-Phospho-D-ribosyl)-5-amino-4-imidazolecarboxylate + L-Aspartate <=> ADP + Orthophosphate + 1-(5'-Phosphoribosyl)-5-amino-4-(N-succinocarboxamide)-imidazole (R04591, EC 6.3.2.6). Catalysed by phosphoribosylaminoimidazole-succinocarboxamide synthase: R2B67_16870.
(9) 1-(5'-Phosphoribosyl)-5-amino-4-(N-succinocarboxamide)-imidazole <=> 1-(5'-Phosphoribosyl)-5-amino-4-imidazolecarboxamide. 1-(5'-Phosphoribosyl)-5-amino-4-(N-succinocarboxamide)-imidazole <=> Fumarate + 1-(5'-Phosphoribosyl)-5-amino-4-imidazolecarboxamide (R04559, EC 4.3.2.2). Catalysed by adenylosuccinate lyase: purB (R2B67_32225).
(10) 1-(5'-Phosphoribosyl)-5-amino-4-imidazolecarboxamide <=> 1-(5'-Phosphoribosyl)-5-formamido-4-imidazolecarboxamide. 10-Formyltetrahydrofolate + 1-(5'-Phosphoribosyl)-5-amino-4-imidazolecarboxamide <=> Tetrahydrofolate + 1-(5'-Phosphoribosyl)-5-formamido-4-imidazolecarboxamide (R04560, EC 2.1.2.3). Catalysed by phosphoribosylaminoimidazolecarboxamide formyltransferase / IMP cyclohydrolase: purH (R2B67_12830).
(11) 1-(5'-Phosphoribosyl)-5-formamido-4-imidazolecarboxamide <=> IMP. IMP + H2O <=> 1-(5'-Phosphoribosyl)-5-formamido-4-imidazolecarboxamide (R01127, EC 3.5.4.10). Catalysed by phosphoribosylaminoimidazolecarboxamide formyltransferase / IMP cyclohydrolase: purH.

Reaction sequence 6
(1) alpha-D-Glucose <=> alpha-D-Glucose 6-phosphate. ATP + alpha-D-Glucose <=> ADP + alpha-D-Glucose 6-phosphate (R01786, EC 2.7.1.2). Catalysed by glucokinase: R2B67_04930, R2B67_15725, R2B67_27890, R2B67_33625. Alternatively: Polyphosphate + alpha-D-Glucose <=> Polyphosphate + alpha-D-Glucose 6-phosphate (R02189, EC 2.7.1.63). Catalysed by polyphosphate glucokinase: R2B67_11545.
(2) alpha-D-Glucose 6-phosphate <=> D-Fructose 6-phosphate. Reaction R13199 (pgi), as in step 9 of reaction sequence 3.
(3) D-Fructose 6-phosphate <=> D-Fructose 1,6-bisphosphate. ATP + D-Fructose 6-phosphate <=> ADP + D-Fructose 1,6-bisphosphate (R00756, EC 2.7.1.11). Catalysed by ATP-dependent phosphofructokinase / diphosphate-dependent phosphofructokinase: R2B67_09460, R2B67_32400.
(4) D-Fructose 1,6-bisphosphate <=> Glycerone phosphate + D-Glyceraldehyde 3-phosphate (R01068, EC 4.1.2.13). Catalysed by fructose-bisphosphate aldolase, class II: R2B67_00575, fbaA (R2B67_19260).
(5) Glycerone phosphate <=> D-Glyceraldehyde 3-phosphate. D-Glyceraldehyde 3-phosphate <=> Glycerone phosphate (R01015, EC 5.3.1.1). Catalysed by triosephosphate isomerase (TIM): R2B67_15415, R2B67_15430, tpiA (R2B67_28855).
(6) D-Glyceraldehyde 3-phosphate <=> 3-Phospho-D-glyceroyl phosphate. D-Glyceraldehyde 3-phosphate + Orthophosphate + NAD+ <=> 3-Phospho-D-glyceroyl phosphate + NADH + H+ (R01061, EC 1.2.1.12). Catalysed by glyceraldehyde 3-phosphate dehydrogenase (phosphorylating): R2B67_03180, gap (R2B67_28845), gap (R2B67_30770).
(7) 3-Phospho-D-glyceroyl phosphate <=> 3-Phospho-D-glycerate. ATP + 3-Phospho-D-glycerate <=> ADP + 3-Phospho-D-glyceroyl phosphate (R01512, EC 2.7.2.3). Catalysed by phosphoglycerate kinase: R2B67_28850.
(8) 3-Phospho-D-glycerate <=> 2-Phospho-D-glycerate. 2-Phospho-D-glycerate <=> 3-Phospho-D-glycerate (R01518, EC 5.4.2.11). Catalysed by 2,3-bisphosphoglycerate-dependent phosphoglycerate mutase: R2B67_15970.
(9) 2-Phospho-D-glycerate <=> Phosphoenolpyruvate. 2-Phospho-D-glycerate <=> Phosphoenolpyruvate + H2O (R00658, EC 4.2.1.11). Catalysed by enolase 1/2/3: eno (R2B67_11280), eno (R2B67_22200).
(10) Phosphoenolpyruvate <=> Pyruvate. ATP + Pyruvate <=> ADP + Phosphoenolpyruvate (R00200, EC 2.7.1.40). Catalysed by pyruvate kinase: pyk (R2B67_09475), pyk (R2B67_28570).

Reaction sequence 7
(1) 5-Phospho-alpha-D-ribose 1-diphosphate <=> 1-(5-Phospho-D-ribosyl)-ATP. 1-(5-Phospho-D-ribosyl)-ATP + Diphosphate <=> ATP + 5-Phospho-alpha-D-ribose 1-diphosphate (R01071, EC 2.4.2.17). Catalysed by ATP phosphoribosyltransferase: hisG (R2B67_31470).
(2) 1-(5-Phospho-D-ribosyl)-ATP <=> Phosphoribosyl-AMP. 1-(5-Phospho-D-ribosyl)-ATP + H2O <=> Phosphoribosyl-AMP + Diphosphate (R04035, EC 3.6.1.31). Catalysed by phosphoribosyl-ATP pyrophosphohydrolase: R2B67_31465.
(3) Phosphoribosyl-AMP <=> 5-(5-Phospho-D-ribosylaminoformimino)-1-(5-phosphoribosyl)-imidazole-4-carboxamide. Phosphoribosyl-AMP + H2O <=> 5-(5-Phospho-D-ribosylaminoformimino)-1-(5-phosphoribosyl)-imidazole-4-carboxamide (R04037, EC 3.5.4.19). Catalysed by phosphoribosyl-AMP cyclohydrolase: hisI (R2B67_28320).
(4) 5-(5-Phospho-D-ribosylaminoformimino)-1-(5-phosphoribosyl)-imidazole-4-carboxamide <=> N-(5'-Phospho-D-1'-ribulosylformimino)-5-amino-1-(5''-phospho-D-ribosyl)-4-imidazolecarboxamide (R04640, EC 5.3.1.16). Catalysed by phosphoribosyl isomerase A: priA (R2B67_28285).
(5) N-(5'-Phospho-D-1'-ribulosylformimino)-5-amino-1-(5''-phospho-D-ribosyl)-4-imidazolecarboxamide <=> D-erythro-1-(Imidazol-4-yl)glycerol 3-phosphate. N-(5'-Phospho-D-1'-ribulosylformimino)-5-amino-1-(5''-phospho-D-ribosyl)-4-imidazolecarboxamide + L-Glutamine <=> D-erythro-1-(Imidazol-4-yl)glycerol 3-phosphate + 1-(5'-Phosphoribosyl)-5-amino-4-imidazolecarboxamide + L-Glutamate (R04558, EC 4.3.2.10). Catalysed by imidazole glycerol-phosphate synthase subunit HisF: R2B67_00105, hisF (R2B67_28295); imidazole glycerol-phosphate synthase subunit HisH: hisH (R2B67_28280).
(6) D-erythro-1-(Imidazol-4-yl)glycerol 3-phosphate <=> 3-(Imidazol-4-yl)-2-oxopropyl phosphate. D-erythro-1-(Imidazol-4-yl)glycerol 3-phosphate <=> 3-(Imidazol-4-yl)-2-oxopropyl phosphate + H2O (R03457, EC 4.2.1.19). Catalysed by imidazoleglycerol-phosphate dehydratase: hisB (R2B67_28270).
(7) 3-(Imidazol-4-yl)-2-oxopropyl phosphate <=> L-Histidinol phosphate. L-Histidinol phosphate + 2-Oxoglutarate <=> 3-(Imidazol-4-yl)-2-oxopropyl phosphate + L-Glutamate (R03243, EC 2.6.1.9). Catalysed by histidinol-phosphate aminotransferase: hisC (R2B67_17640), R2B67_28265, cobC (R2B67_29215).
(8) L-Histidinol phosphate <=> L-Histidinol. L-Histidinol phosphate + H2O <=> L-Histidinol + Orthophosphate (R03013, EC 3.1.3.15). Catalysed by histidinol-phosphatase: hisN (R2B67_10600).
(9) L-Histidinol <=> L-Histidinal. L-Histidinol + NAD+ <=> L-Histidinal + NADH + H+ (R03012, EC 1.1.1.23). Catalysed by histidinol dehydrogenase: hisD (R2B67_28260).
(10) L-Histidinal <=> L-Histidine. L-Histidinal + H2O + NAD+ <=> L-Histidine + NADH + H+ (R01163, EC 1.1.1.23). Catalysed by histidinol dehydrogenase: hisD.

Reaction sequence 8
(1) L-Aspartate <=> 4-Phospho-L-aspartate. ATP + L-Aspartate <=> ADP + 4-Phospho-L-aspartate (R00480, EC 2.7.2.4). Catalysed by aspartate kinase: R2B67_19550, R2B67_21125.
(2) 4-Phospho-L-aspartate <=> L-Aspartate 4-semialdehyde. L-Aspartate 4-semialdehyde + Orthophosphate + NADP+ <=> 4-Phospho-L-aspartate + NADPH + H+ (R02291, EC 1.2.1.11). Catalysed by aspartate-semialdehyde dehydrogenase: R2B67_19555, R2B67_25035.
(3) L-Aspartate 4-semialdehyde <=> (2S,4S)-4-Hydroxy-2,3,4,5-tetrahydrodipicolinate. L-Aspartate 4-semialdehyde + Pyruvate <=> (2S,4S)-4-Hydroxy-2,3,4,5-tetrahydrodipicolinate + H2O (R10147, EC 4.3.3.7). Catalysed by 4-hydroxy-tetrahydrodipicolinate synthase: dapA (R2B67_07685), dapA (R2B67_29015).
(4) (2S,4S)-4-Hydroxy-2,3,4,5-tetrahydrodipicolinate <=> 2,3,4,5-Tetrahydrodipicolinate. 2,3,4,5-Tetrahydrodipicolinate + NAD+ + H2O <=> (2S,4S)-4-Hydroxy-2,3,4,5-tetrahydrodipicolinate + NADH + H+ (R04198, EC 1.17.1.8). Catalysed by 4-hydroxy-tetrahydrodipicolinate reductase: dapB (R2B67_07710). Alternatively: 2,3,4,5-Tetrahydrodipicolinate + NADP+ + H2O <=> (2S,4S)-4-Hydroxy-2,3,4,5-tetrahydrodipicolinate + NADPH + H+ (R04199, EC 1.17.1.8). Catalysed by 4-hydroxy-tetrahydrodipicolinate reductase: dapB.
(5) 2,3,4,5-Tetrahydrodipicolinate <=> N-Succinyl-2-L-amino-6-oxoheptanedioate. Succinyl-CoA + 2,3,4,5-Tetrahydrodipicolinate + H2O <=> CoA + N-Succinyl-2-L-amino-6-oxoheptanedioate (R04365, EC 2.3.1.117). Catalysed by 2,3,4,5-tetrahydropyridine-2,6-dicarboxylate N-succinyltransferase: dapD (R2B67_29010).
(6) N-Succinyl-2-L-amino-6-oxoheptanedioate <=> N-Succinyl-LL-2,6-diaminoheptanedioate. N-Succinyl-LL-2,6-diaminoheptanedioate + 2-Oxoglutarate <=> N-Succinyl-2-L-amino-6-oxoheptanedioate + L-Glutamate (R04475, EC 2.6.1.17). Catalysed by acetylornithine/N-succinyldiaminopimelate aminotransferase: R2B67_30800; N-succinyldiaminopimelate aminotransferase: R2B67_19225.
(7) N-Succinyl-LL-2,6-diaminoheptanedioate <=> LL-2,6-Diaminoheptanedioate. N-Succinyl-LL-2,6-diaminoheptanedioate + H2O <=> Succinate + LL-2,6-Diaminoheptanedioate (R02734, EC 3.5.1.18). Catalysed by succinyl-diaminopimelate desuccinylase: dapE (R2B67_10990).
(8) LL-2,6-Diaminoheptanedioate <=> meso-2,6-Diaminoheptanedioate (R02735, EC 5.1.1.7). Catalysed by diaminopimelate epimerase: dapF (R2B67_07415).
(9) meso-2,6-Diaminoheptanedioate <=> L-Lysine. meso-2,6-Diaminoheptanedioate <=> L-Lysine + CO2 (R00451, EC 4.1.1.20). Catalysed by diaminopimelate decarboxylase: R2B67_02630, lysA (R2B67_09850), lysA (R2B67_32765).

Reaction sequence 9 (genes listed for only part of it)
(1) L-Aspartate <=> 4-Phospho-L-aspartate. Reaction R00480 (R2B67_19550, R2B67_21125), as in step 1 of reaction sequence 8.
(2) 4-Phospho-L-aspartate <=> L-Aspartate 4-semialdehyde. Reaction R02291 (R2B67_19555, R2B67_25035), as in step 2 of reaction sequence 8.
(3) L-Aspartate 4-semialdehyde <=> L-Homoserine. L-Homoserine + NAD+ <=> L-Aspartate 4-semialdehyde + NADH + H+ (R01773, EC 1.1.1.3). Catalysed by homoserine dehydrogenase: R2B67_09845. Alternatively: L-Homoserine + NADP+ <=> L-Aspartate 4-semialdehyde + NADPH + H+ (R01775, EC 1.1.1.3). Catalysed by homoserine dehydrogenase: R2B67_09845.
(4) L-Homoserine <=> O-Succinyl-L-homoserine. Succinyl-CoA + L-Homoserine <=> CoA + O-Succinyl-L-homoserine (R01777, EC 2.3.1.46). Catalysed by homoserine O-acetyltransferase/O-succinyltransferase: R2B67_06445.
(5) O-Succinyl-L-homoserine <=> L-Cystathionine. O-Succinyl-L-homoserine + L-Cysteine <=> L-Cystathionine + Succinate (R03260, EC 2.5.1.48). Catalysed by cystathionine gamma-synthase: R2B67_12180.
(6) From the product of step 3: L-Homoserine <=> O-Phospho-L-homoserine. ATP + L-Homoserine <=> ADP + O-Phospho-L-homoserine (R01771, EC 2.7.1.39). Catalysed by homoserine kinase: thrB (R2B67_09835).
(7) O-Phospho-L-homoserine <=> L-Cystathionine. Reaction R13363. No gene is listed for this step.
(8) L-Cystathionine <=> L-Homocysteine. L-Cystathionine + H2O <=> L-Homocysteine + Ammonia + Pyruvate (R01286, EC 4.4.1.13). Catalysed by cysteine-S-conjugate beta-lyase: R2B67_19265.

This pathway is Metabolic pathways - Streptomyces cyaneofuscatus.
KEGG pathway scye01100
Class: Pathway map
